One subsystem of gapfilled (petemeng/metagenomics-best-practices), a genome-scale metabolic model of an organism or community that the file does not name: 4 reactions and 1 gene.
The model file names no subsystems; reactions are grouped by the subsystem or pathway that their identifiers have in BiGG, VMH, KEGG or MetaCyc, so a group may be only a fragment of its pathway.

1. Betaine-aldehyde dehydrogenase, EC 1.2.1.8
   Betaine aldehyde + H2O + NADP+ -> Glycine betaine + 2 H+ + NADPH  (cytosol)

2. Glycine betaine demethylase
   Glycine betaine + H2O + O2 -> N,N-Dimethylglycine + Formaldehyde + Hydrogen peroxide  (cytosol)

3. Dimethylglycine dehydrogenase
   N,N-Dimethylglycine + H2O + NAD+ <-> Formaldehyde + H+ + NADH + Sarcosine  (cytosol)
   Genes: SGB_002__k141_50134_19

4. Sarcosine oxidase  tetrahydrofolate dependent
   O2 + Sarcosine + 5,6,7,8-Tetrahydrofolate -> Glycine + Hydrogen peroxide + 5,10-Methylenetetrahydrofolate  (cytosol)

Subsystem: Alternate Carbon and Nitrogen source, Amines and Polyamines Metabolism